Carbon fixation pathways in prokaryotes in Clostridium kluyveri (strain ATCC 8527 / DSM 555 / NCIMB 10680)
Subsystem of Path2Models BMID000000142017, a genome-scale metabolic model of Clostridium kluyveri (strain ATCC 8527 / DSM 555 / NCIMB 10680). It holds 27 reactions and 69 genes.
The model assigns no subsystems; reactions are grouped by the KEGG pathway of their KEGG reaction, so a group may be only a fragment of its pathway. Arrows are two-way because the pipeline did not curate directions.

1. isocitrate hydro-lyase (cis-aconitate-forming), EC 4.2.1.3
   H2O + cis-aconitate(3-) ⇌ isocitrate(3-)  (intracellular)
   Genes: CKL_0974
   KEGG R01900

2. Isocitrate:NADP+ oxidoreductase (decarboxylating), EC 1.1.1.42
   CO(2) + 2-oxoglutarate + NADPH ⇌ NADP(+) + isocitrate(3-)  (intracellular)
   Genes: CKL_0546
   KEGG R00267

3. 5,10-methylenetetrahydrofolate:NADP+ oxidoreductase, EC 1.5.1.5
   (6R)-5,10-methylenetetrahydrofolate + NADP(+) ⇌ (6R)-5,10-methenyltetrahydrofolate + NADPH  (intracellular)
   Genes: CKL_0442 or MetaCyc_GJF1_442_MONOMER
   KEGG R01220

4. 5,10-Methenyltetrahydrofolate 5-hydrolase (decyclizing), EC 3.5.4.9, 6.3.4.3
   H2O + (6R)-5,10-methenyltetrahydrofolate ⇌ H(+) + 10-formyltetrahydrofolate(2-)  (intracellular)
   Genes: CKL_0442 or MetaCyc_GJF1_441_MONOMER
   KEGG R01655

5. Formate:tetrahydrofolate ligase (ADP-forming), EC 3.5.4.9, 6.3.4.3
   ATP + formate + (6S)-5,6,7,8-tetrahydrofolate ⇌ 10-formyltetrahydrofolate(2-) + ADP + phosphate  (intracellular)
   Genes: CKL_0440 or CKL_2684 or CKL_2685 or MetaCyc_GJF1_440_MONOMER
   KEGG R00943

6. citrate hydro-lyase (cis-aconitate-forming), EC 4.2.1.3, 4.2.1.4
   H2O + cis-aconitate(3-) ⇌ citrate  (intracellular)
   Genes: CKL_0974 or MetaCyc_GJF1_974_MONOMER
   KEGG R01325

7. acetyl-CoA:oxaloacetate C-acetyltransferase [(pro-S)-carboxymethyl-forming, ADP-phosphorylating], EC 2.3.3.8, 4.1.3.6
   CoA + citrate + ATP ⇌ acetyl-CoA(4-) + oxaloacetate + ADP + phosphate  (intracellular)
   Genes: CKL_0044
   KEGG R00352

8. pyruvate:ferredoxin 2-oxidoreductase (CoA-acetylating), EC 1.2.7.-, 1.2.7.1
   H(+) + CO(2) + reduced ferredoxin + acetyl-CoA(4-) ⇌ CoA + oxidized ferredoxin + pyruvate  (intracellular)
   Genes: CKL_2996 or CKL_2997 or CKL_2998 or CKL_2999 or CKL_2138 or CKL_3337 or CKL_0323 or CKL_1107 or CKL_1769 or CKL_2268 or CKL_2269 or CKL_2270 or CKL_2271 or CKL_3002 or MetaCyc_GJF1_2131_MONOMER or MetaCyc_GJF1_2992_MONOMER
   KEGG R01196

9. carbon-monoxide,water:ferredoxin oxidoreductase, EC 1.2.7.4
   CO(2) + reduced ferredoxin ⇌ oxidized ferredoxin + H2O + carbon monoxide(1+)  (intracellular)
   Genes: CKL_2148
   KEGG R07157

10. 2-oxoglutarate:ferredoxin oxidoreductase (decarboxylating), EC 1.2.7.3
   2 H(+) + CO(2) + 2 reduced ferredoxin + succinyl-CoA(5-) ⇌ CoA + 2 oxidized ferredoxin + 2-oxoglutarate  (intracellular)
   Genes: CKL_1769 or CKL_2268
   KEGG R01197

11. Pyruvate:carbon-dioxide ligase (ADP-forming), EC 6.4.1.1
   pyruvate + ATP + bicarbonate ⇌ H(+) + oxaloacetate + ADP + phosphate  (intracellular)
   Genes: CKL_0447 or MetaCyc_GJF1_447_MONOMER
   KEGG R00344

12. phosphate:oxaloacetate carboxy-lyase (adding phosphate;phosphoenolpyruvate-forming), EC 4.1.1.31
   H(+) + oxaloacetate + phosphate ⇌ CO(2) + H2O + phosphoenolpyruvate  (intracellular)
   Genes: CKL_2699
   KEGG R00345

13. ATP:pyruvate,phosphate phosphotransferase, EC 2.7.9.1
   pyruvate + ATP + phosphate ⇌ H(+) + diphosphate(3-) + AMP + phosphoenolpyruvate  (intracellular)
   Genes: CKL_0920 or MetaCyc_GJF1_920_MONOMER
   KEGG R00206

14. ATP:pyruvate,water phosphotransferase, EC 2.7.9.2
   H2O + pyruvate + ATP ⇌ 2 H(+) + AMP + phosphoenolpyruvate + phosphate  (intracellular)
   Genes: CKL_0066 or CKL_1654 or CKL_3749 or CKL_3558 or MetaCyc_GJF1_1654_MONOMER or MetaCyc_GJF1_2563_MONOMER or MetaCyc_GJF1_2564_MONOMER or MetaCyc_GJF1_3742_MONOMER or MetaCyc_GJF1_66_MONOMER
   KEGG R00199

15. Acetate:CoA ligase (AMP-forming), EC 6.2.1.1
   diphosphate(3-) + AMP + acetyl-CoA(4-) ⇌ CoA + acetate + ATP  (intracellular)
   Genes: MetaCyc_GJF1_1525_MONOMER
   KEGG R00235

16. ATP:acetate phosphotransferase, EC 2.7.2.1, 2.7.2.15
   acetyl phosphate(2-) + ADP ⇌ acetate + ATP  (intracellular)
   Genes: CKL_1391 or MetaCyc_GJF1_1391_MONOMER
   KEGG R00315

17. (S)-malate:NAD+ oxidoreductase, EC 1.1.1.299, 1.1.1.37, 1.1.1.38
   H(+) + NADH(2-) + oxaloacetate ⇌ NAD(+) + (S)-malate  (intracellular)
   Genes: MetaCyc_GJF1_1381_MONOMER
   KEGG R00342

18. (S)-malate hydro-lyase (fumarate-forming), EC 4.2.1.2
   H2O + fumarate(2-) ⇌ (S)-malate  (intracellular)
   Genes: CKL_0303 or CKL_0304 or MetaCyc_GJF1_303_MONOMER or MetaCyc_GJF1_304_MONOMER
   KEGG R01082

19. (S)-3-Hydroxybutanoyl-CoA:NAD+ oxidoreductase, EC 1.1.1.157, 1.1.1.211, 1.1.1.35
   H(+) + NADH(2-) + acetoacetyl-CoA(4-) ⇌ (S)-3-hydroxybutanoyl-CoA(4-) + NAD(+)  (intracellular)
   Genes: CKL_0458 or CKL_2795
   KEGG R01975

20. (S)-3-Hydroxybutanoyl-CoA hydro-lyase, EC 4.2.1.-, 4.2.1.116, 4.2.1.17, 4.2.1.55
   H2O + crotonoyl-CoA(4-) ⇌ (S)-3-hydroxybutanoyl-CoA(4-)  (intracellular)
   Genes: CKL_0454 or CKL_2527 or MetaCyc_GJF1_454_MONOMER
   KEGG R03026

21. 5-methyltetrahydrofolate:NAD+ oxidoreductase, EC 1.5.1.20
   H(+) + NADH(2-) + (6R)-5,10-methylenetetrahydrofolate ⇌ 5-methyltetrahydrofolate(2-) + NAD(+)  (intracellular)
   Genes: MetaCyc_GJF1_1762_MONOMER
   KEGG R07168

22. Acetyl-CoA:acetyl-CoA C-acetyltransferase, EC 2.3.1.16, 2.3.1.9
   CoA + acetoacetyl-CoA(4-) ⇌ 2 acetyl-CoA(4-)  (intracellular)
   Genes: CKL_3696 or CKL_3697 or CKL_3698
   KEGG R00238

23. acetyl-CoA:phosphate acetyltransferase, EC 2.3.1.8
   CoA + acetyl phosphate(2-) ⇌ acetyl-CoA(4-) + phosphate  (intracellular)
   Genes: CKL_0846 or CKL_1390 or MetaCyc_GJF1_1390_MONOMER
   KEGG R00230

24. Acetyl-CoA:carbon-dioxide ligase (ADP-forming), EC 6.4.1.2
   H(+) + malonyl-CoA(5-) + ADP + phosphate ⇌ acetyl-CoA(4-) + ATP + bicarbonate  (intracellular)
   Genes: CKL_0108 or CKL_0110 or CKL_0111 or CKL_0112
   KEGG R00742

25. Vinylacetyl-CoA delta3-delta2-isomerase, EC 5.3.3.3
   crotonoyl-CoA(4-) ⇌ vinylacetyl-CoA(4-)  (intracellular)
   Genes: CKL_3020 or MetaCyc_GJF1_3013_MONOMER
   KEGG R03031

26. 4-hydroxybutanoyl-CoA hydro-lyase, EC 4.2.1.120
   H2O + vinylacetyl-CoA(4-) ⇌ 4-hydroxybutyryl-CoA(4-)  (intracellular)
   Genes: CKL_3020 or MetaCyc_GJF1_3013_MONOMER
   KEGG R05337

27. Succinate:(acceptor) oxidoreductase, EC 1.3.5.1, 1.3.99.1
   H(+) + succinate(2-) + FAD ⇌ H(+) + FADH2 + fumarate(2-)  (intracellular)
   Genes: CKL_0774
   KEGG R00408

Genes: CKL_2996, CKL_2997, CKL_2998, CKL_2999, CKL_2138, CKL_3337, CKL_0323, CKL_1107, CKL_1769, CKL_2268, CKL_2269, CKL_2270, CKL_2271, CKL_3002, MetaCyc_GJF1_2131_MONOMER, MetaCyc_GJF1_2992_MONOMER, CKL_0303, CKL_0304, MetaCyc_GJF1_303_MONOMER, MetaCyc_GJF1_304_MONOMER, CKL_0974, MetaCyc_GJF1_974_MONOMER, CKL_0447, MetaCyc_GJF1_447_MONOMER, CKL_3696, CKL_3697, CKL_3698, CKL_0846, CKL_1390, MetaCyc_GJF1_1390_MONOMER, CKL_1391, MetaCyc_GJF1_1391_MONOMER, CKL_0546, CKL_0920, MetaCyc_GJF1_920_MONOMER, CKL_0066, CKL_1654, CKL_3749, CKL_3558, MetaCyc_GJF1_1654_MONOMER, MetaCyc_GJF1_2563_MONOMER, MetaCyc_GJF1_2564_MONOMER, MetaCyc_GJF1_3742_MONOMER, MetaCyc_GJF1_66_MONOMER, CKL_0108, CKL_0110, CKL_0111, CKL_0112, CKL_3020, MetaCyc_GJF1_3013_MONOMER, CKL_0774, CKL_0442, MetaCyc_GJF1_441_MONOMER, MetaCyc_GJF1_442_MONOMER, CKL_0440, CKL_2684, CKL_2685, MetaCyc_GJF1_440_MONOMER, CKL_2148, CKL_0454, CKL_2527, MetaCyc_GJF1_454_MONOMER, CKL_0458, CKL_2795, CKL_0044, CKL_2699, MetaCyc_GJF1_1381_MONOMER, MetaCyc_GJF1_1525_MONOMER, MetaCyc_GJF1_1762_MONOMER